Tricarboxylic acid cycle and glyoxylate/dicarboxylate metabolism in Homo sapiens
Subsystem of blankName (saracardoso/Metabolic_Models), a genome-scale metabolic model of Homo sapiens. It holds 47 reactions and 53 genes.

- H+ + oxalosuccinate => AKG + CO2 in the cytosol. MAR04111 (EC 1.1.1.42), encoded by IDH1 or IDH2. PMID 16489927, 9866202. KEGG R00268; MetaNetX MNXR105305. Closed in the default model.
- H+ + oxalosuccinate => AKG + CO2 in the mitochondria. MAR04112 (EC 1.1.1.42), encoded by IDH1 or IDH2. PMID 16489927, 9866202. KEGG R00268; MetaNetX MNXR105305. Closed in the default model.
- AKG + H+ + thiamin-PP => 3-carboxy-1-hydroxypropyl-ThPP + CO2 in the mitochondria. MAR04209 (EC 1.2.4.2), encoded by OGDH or DHTKD1 or OGDHL. PMID 10676873, 3207422. KEGG R00621; MetaNetX MNXR105310. Closed in the default model.
- 3-carboxy-1-hydroxypropyl-ThPP + lipoamide => S-succinyldihydrolipoamide + thiamin-PP in the mitochondria. MAR06413 (EC 1.2.4.2), encoded by OGDH or DHTKD1 or OGDHL. PMID 10676873. KEGG R03316; MetaNetX MNXR105357, MNXR108089. Closed in the default model.
- CoA + S-succinyldihydrolipoamide <=> dihydrolipoamide + succinyl-CoA in the mitochondria. MAR06414 (EC 2.3.1.61), encoded by DLST. PMID 8076640, 9620315. KEGG R02570; MetaNetX MNXR107585, MNXR95656.
- acetoacetate + succinyl-CoA => acetoacetyl-CoA + succinate in the mitochondria. MAR03787 (EC 2.8.3.5), encoded by OXCT1 or OXCT2. PMID 8751852. Rhea 25481, 25480; KEGG R00410; MetaNetX MNXR102148. Closed in the default model.
- CoA + GTP + succinate <=> GDP + Pi + succinyl-CoA in the mitochondria. MAR04147 (EC 6.2.1.4), encoded by (SUCLG1 and SUCLG2) or (SUCLA2 and SUCLG1). PMID 2943604, 3422742, 3956747, 9765291. Rhea 22123, 22120; KEGG R00432; MetaNetX MNXR104637.
- ADP + Pi + succinyl-CoA <=> ATP + CoA + succinate in the mitochondria. MAR04152 (EC 6.2.1.5), encoded by (SUCLG1 and SUCLG2) or (SUCLA2 and SUCLG1). PMID 2943604, 3956747, 9765291. Rhea 17664, 17661; KEGG R00405; MetaNetX MNXR104635.
- fumarate + ubiquinol <=> succinate + ubiquinone in the mitochondria. MAR04652 (EC 1.3.5.1), encoded by SDHA and SDHB and SDHC and SDHD. PMID 2843227. KEGG R02164; MetaNetX MNXR107340.
- FADH2 + fumarate <=> FAD + succinate in the mitochondria. MAR08743 (EC 1.3.5.1), encoded by SDHA and SDHB and SDHC and SDHD. KEGG R00408; MetaNetX MNXR99636.
- AKG + CoA + NAD+ => CO2 + NADH + succinyl-CoA in the mitochondria. MAR05297 (EC 1.2.4.2), encoded by DLD and OGDH and DLST. PMID 18004749, 18206986, 3207422. KEGG R08549; MetaNetX MNXR95655.
- AKG + H+ + lipoamide => CO2 + S-succinyldihydrolipoamide in the mitochondria. MAR06411 (EC 1.2.4.2), encoded by OGDH or DHTKD1 or OGDHL. PMID 10676873. KEGG R01700; MetaNetX MNXR107130, MNXR95657.
- H+ + oxalosuccinate => AKG + CO2 in the peroxisome. MAR04113 (EC 1.1.1.42), encoded by IDH1 or IDH2. PMID 16489927, 9866202. KEGG R00268; MetaNetX MNXR105305. Closed in the default model.
- ATP + citrate + CoA => acetyl-CoA + ADP + OAA + Pi in the cytosol. MAR04149 (EC 2.3.3.8), encoded by ACLY. PMID 1371749, 7417478. Rhea 21162, 21160; KEGG R00352; MetaNetX MNXR95268.
- H+ + NADH + OAA => malate + NAD+ in the cytosol. MAR04139 (EC 1.1.1.37), encoded by MDH1 or MDH1B. PMID 6625603, 7305925. KEGG R00342; MetaNetX MNXR101439. Closed in the default model.
- fumarate + H2O <=> malate in the cytosol. MAR04408 (EC 4.2.1.2), encoded by FH. PMID 7287666. KEGG R01082; MetaNetX MNXR99705.
- fumarate + H2O <=> malate in the mitochondria. MAR04410 (EC 4.2.1.2), encoded by FH. PMID 7287666. KEGG R01082; MetaNetX MNXR99705.
- H+ + NADH + OAA <=> malate + NAD+ in the mitochondria. MAR04141 (EC 1.1.1.37), encoded by MDH2. PMID 6625603, 7305925. Rhea 21435, 21432; KEGG R00342; MetaNetX MNXR101439.
- citrate => isocitrate in the cytosol. MAR04454 (EC 4.2.1.3), encoded by ACO1 or IREB2. PMID 15263083, 16511074. KEGG R01324; MetaNetX MNXR95384. Closed in the default model.
- isocitrate + NADP+ => AKG + CO2 + NADPH in the cytosol. MAR00710 (EC 1.1.1.42), encoded by IDH1 or IDH2. PMID 10521434, 15173171. KEGG R00267; MetaNetX MNXR100781. Closed in the default model.
- cis-aconitate + H2O => citrate in the mitochondria. MAR04458 (EC 4.2.1.3), encoded by ACO2 or ACO1. PMID 15263083, 16511074. Rhea 10231, 10228; KEGG R01325; MetaNetX MNXR105321, MNXR95386. Closed in the default model.
- citrate + CoA + H+ <=> acetyl-CoA + H2O + OAA in the mitochondria. MAR04145 (EC 2.3.3.1, 2.3.3.3), encoded by CS. PMID 12549038. Rhea 16848, 16845; KEGG R00351; MetaNetX MNXR96920.
- citrate <=> isocitrate in the mitochondria. MAR04456 (EC 4.2.1.3), encoded by ACO2 or ACO1. PMID 15263083, 16511074. KEGG R01324; MetaNetX MNXR95384.
- isocitrate + NAD+ => AKG + CO2 + NADH in the mitochondria. MAR03957 (EC 1.1.1.41), encoded by IDH3G or IDH3B or IDH3A. KEGG R00709; MetaNetX MNXR100782.
- isocitrate + NADP+ => AKG + CO2 + NADPH in the mitochondria. MAR03958 (EC 1.1.1.42), encoded by IDH1 or IDH2. KEGG R00267; MetaNetX MNXR100781. Closed in the default model.
- citrate => acetate + OAA in the mitochondria. MAR05294 (EC 4.1.-.-), encoded by CLYBL. PMID 11741334. Rhea 10761, 10760; KEGG R00362; MetaNetX MNXR96731. Closed in the default model.
- H+ + hydroxypyruvate + NADPH => glycerate + NADP+ in the cytosol. MAR04465 (EC 1.1.1.79, 1.1.1.81), encoded by GRHPR. PMID 2689175, 4835376, 8120891, 9463747. KEGG R01392; MetaNetX MNXR100336. Closed in the default model.
- ATP + glycerate => 2-phospho-D-glycerate + ADP + H+ in the cytosol. MAR08781, no gene assigned. KEGG R08572; MetaNetX MNXR100329. Closed in the default model.
- H+ + NADPH + oxalosuccinate => isocitrate + NADP+ in the cytosol. MAR04585 (EC 1.1.1.42), encoded by IDH1 or IDH2. PMID 10521434, 16489927, 9866202. KEGG R01899; MetaNetX MNXR105340. Closed in the default model.
- H+ + NADPH + oxalosuccinate => isocitrate + NADP+ in the mitochondria. MAR04586 (EC 1.1.1.42), encoded by IDH1 or IDH2. PMID 10521434, 16489927, 9866202. KEGG R01899; MetaNetX MNXR105340. Closed in the default model.
- H+ + NADPH + oxalosuccinate => isocitrate + NADP+ in the peroxisome. MAR04587 (EC 1.1.1.42), encoded by IDH1 or IDH2. PMID 10521434, 16489927, 9866202. KEGG R01899; MetaNetX MNXR105340. Closed in the default model.
- H+ + NADH + oxalosuccinate => isocitrate + NAD+ in the mitochondria. MAR04588 (EC 1.1.1.42), encoded by IDH1 or IDH2. PMID 10521434, 16489927, 18484410, 9866202. MetaNetX MNXR105341. Closed in the default model.
- cis-aconitate + H2O => isocitrate in the mitochondria. MAR04589 (EC 4.2.1.3), encoded by ACO2 or ACO1. PMID 15263083, 16511074. KEGG R01900; MetaNetX MNXR105342, MNXR95387. Closed in the default model.
- glycolate + O2 => glyoxalate + H2O2 in the peroxisome. MAR07706 (EC 1.1.3.15), encoded by HAO1 or HAO2. KEGG R00475; MetaNetX MNXR100338. Closed in the default model.
- glyoxalate + H2O + O2 => H+ + H2O2 + oxalate in the peroxisome. MAR07704 (EC 1.1.3.15), encoded by HAO1 or HAO2. KEGG R00466; MetaNetX MNXR100305. Closed in the default model.
- ATP + D-xylulose => ADP + D-xylulose-1-phosphate + H+ in the cytosol. MAR08772 (EC 2.7.1.3), encoded by KHK. MetaNetX MNXR100937. Closed in the default model.
- D-xylulose-1-phosphate => DHAP + glycolaldehyde in the cytosol. MAR08773 (EC 4.1.2.13), encoded by ALDOC or ALDOB or ALDOA or LOC112694756. KEGG R01785; MetaNetX MNXR99465. Closed in the default model.
- glycolaldehyde + H2O + NAD+ => glycolate + 2 H+ + NADH in the cytosol. MAR08775 (EC 1.2.1.4, 1.2.1.5), encoded by ALDH3B1 or ALDH3A2 or ALDH3A1 or ALDH3B2 or ALDH9A1 or ALDH7A1 or ALDH1A3. Rhea 20002, 20001; KEGG R01333; MetaNetX MNXR100065. Closed in the default model.
- H+ + hydroxypyruvate => CO2 + glycolaldehyde in the cytosol. MAR08774, no gene assigned. KEGG R01393; MetaNetX MNXR100700. Closed in the default model.
- H+ + hydroxypyruvate => CO2 + glycolaldehyde in the mitochondria. MAR08777, no gene assigned. KEGG R01393; MetaNetX MNXR100700. Closed in the default model.
- glycolaldehyde + H2O + NAD+ => glycolate + 2 H+ + NADH in the mitochondria. MAR08778 (EC 1.2.1.3), encoded by ALDH3A2 or ALDH2 or ALDH1B1 or ALDH9A1 or ALDH7A1. Rhea 20002, 20001; KEGG R01333; MetaNetX MNXR100064. Closed in the default model.
- glyoxalate + H+ + NADPH => glycolate + NADP+ in the mitochondria. MAR08779, encoded by GRHPR. KEGG R00465; MetaNetX MNXR100332.
- glyoxalate + H2O + NAD+ => 2 H+ + NADH + oxalate in the cytosol. MAR08780 (EC 1.1.1.27), encoded by LDHB or UEVLD or LDHC or LDHAL6A or LDHD or LDHAL6B. MetaNetX MNXR100304.
- H+ + hydroxypyruvate + NADH => glycerate + NAD+ in the cytosol. MAR08782 (EC 1.1.1.79, 1.1.1.81), encoded by GRHPR. KEGG R01388; MetaNetX MNXR100325, MNXR100701. Closed in the default model.
- 3 H+ + 2 hydroxypyruvate + NADH => NAD+ + 2 (S)-Glycerate in the cytosol. Hydroxypyruvate Reductase (NADH) (EC 1.1.1.27), encoded by (LDHB and LDHA) or LDHB or LDHA or LDHC or LDHAL6A or LDHD or LDHAL6B. PMID 14635115, 5635456. MetaNetX MNXR100701.
- NAD+ + malate <=> H+ + NADH + OAA in the peroxisome. Malate Dehydrogenase, Peroxisomal, no gene assigned. PMID 17173541. MetaNetX MNXR101439.
- citrate => acetate + OAA in the cytosol. Citrate Lyase (EC 4.1.3.6), encoded by CLYBL. PMID 11741334. Rhea 10761, 10760; MetaNetX MNXR96731. Closed in the default model.

Genes: IDH1, IDH2, OXCT1, OXCT2, IDH3G, IDH3B, IDH3A, MDH1, MDH1B, MDH2, CS, SUCLG1, SUCLG2, SUCLA2, ACLY, OGDH, DHTKD1, OGDHL, FH, ACO1, IREB2, ACO2, GRHPR, SDHA, SDHB, SDHC, SDHD, CLYBL, DLD, DLST, HAO1, HAO2, KHK, ALDOC, ALDOB, ALDOA, LOC112694756, ALDH3B1, ALDH3A2, ALDH3A1, ALDH3B2, ALDH9A1, ALDH7A1, ALDH1A3, ALDH2, ALDH1B1, LDHB, UEVLD, LDHC, LDHAL6A, LDHD, LDHAL6B, LDHA